Path2Models BMID000000142108: Lipopolysaccharide biosynthesis
Organism: Bacteroides xylanisolvens XB1A
14 reactions and 13 genes.
The model assigns no subsystems; reactions are grouped by the KEGG pathway of their KEGG reaction, so a group may be only a fragment of its pathway. Arrows are two-way because the pipeline did not curate directions.

- sedoheptulose 7-phosphate(2-) <=> D-glycero-beta-D-manno-heptose 7-phosphate in the intracellular. D-glycero-beta-D-manno-heptose-7-phosphate aldose-ketose-isomerase (EC 5.3.1.28), encoded by BXY_26110.
- (KDO)2-(lauroyl)-lipid IVA + holo-[acyl-carrier protein] <=> a dodecanoyl-[acp] + (KDO)2-lipid IVA in the intracellular. R05146 (EC 2.3.1.-), encoded by BXY_11320.
- H(+) + CMP + (KDO)2-lipid IVA <=> (KDO)-lipid IVA + CMP-3-deoxy-D-manno-octulosonate in the intracellular. CMP-3-deoxy-D-manno-oct-2-ulosonate:(KDO)-lipid IVA 3-deoxy-D-manno-oct-2-ulosonate transferase (EC 2.4.99.13), encoded by BXY_18720.
- H(+) + diphosphate(3-) + CMP-3-deoxy-D-manno-octulosonate <=> CTP(3-) + 3-deoxy-D-manno-octulosonate in the intracellular. CTP:3-deoxy-D-manno-octulosonate cytidylyltransferase (EC 2.7.7.38), encoded by BXY_03260.
- phosphate + 3-deoxy-D-manno-octulosonate <=> 8-phosphonato-3-deoxy-D-manno-oct-2-ulosonate(3-) + H2O in the intracellular. 3-Deoxy-D-manno-octulosonate-8-phosphate 8-phosphohydrolase (EC 3.1.3.45), encoded by BXY_46780.
- D-arabinose 5-phosphate + H2O + phosphoenolpyruvate <=> 8-phosphonato-3-deoxy-D-manno-oct-2-ulosonate(3-) + phosphate in the intracellular. phosphoenolpyruvate:D-arabinose-5-phosphate C-(1-carboxyvinyl)transferase (phosphate-hydrolysing, 2-carboxy-2-oxoethyl-forming) (EC 2.5.1.55, 4.1.2.16), encoded by BXY_34340.
- H(+) + (KDO)-lipid IVA + CMP <=> lipid IVA(4-) + CMP-3-deoxy-D-manno-octulosonate in the intracellular. CMP-3-deoxy-D-manno-oct-2-ulosonate:lipid IVA 3-deoxy-D-manno-oct-2-ulosonate transferase (EC 2.4.99.12), encoded by BXY_18720.
- H(+) + lipid IVA(4-) + ADP <=> lipid A disaccharide + ATP in the intracellular. ATP:2,3,2',3'-tetrakis(3-hydroxytetradecanoyl)-D-glucosaminyl-beta-D-1,6-glucosaminyl-alpha-phosphate 4-O'-phosphotransferase (EC 2.7.1.130), encoded by BXY_17760.
- H(+) + lipid A disaccharide + UDP <=> UDP-2,3-bis(3-hydroxytetradecanoyl)-D-glucosamine(2-) + lipid X(2-) in the intracellular. UDP-2,3-bis(3-hydroxytetradecanoyl)glucosamine:2,3-bis-(3-hydroxytetradecanoyl)-alpha-D-glucosaminyl-1-phosphate 2,3-bis(3-hydroxytetradecanoyl)-glucosaminyltransferase (EC 2.4.1.182), encoded by BXY_31280.
- 2 H(+) + lipid X(2-) + UMP(2-) <=> UDP-2,3-bis(3-hydroxytetradecanoyl)-D-glucosamine(2-) + H2O in the intracellular. UDP-2,3-bis[(3R)-3-hydroxymyristoyl]-alpha-D-glucosamine 2,3-bis[(3R)-3-hydroxymyristoyl]-beta-D-glucosaminyl 1-phosphate phosphohydrolase (EC 3.6.1.54), encoded by BXY_29830.
- UDP-2,3-bis(3-hydroxytetradecanoyl)-D-glucosamine(2-) + holo-[acyl-carrier protein] <=> (3R)-3-Hydroxytetradecanoyl-[acyl-carrier protein] + UDP-3-O-[(3R)-3-hydroxytetradecanoyl]-D-glucosamine(1-) in the intracellular. (3R)-3-hydroxymyristoyl-[acyl-carrier protein]:UDP-3-O-[(3R)-3-hydroxymyristoyl]-alpha-D-glucosamine N-acetyltransferase (EC 2.3.1.191), encoded by BXY_33080.
- UDP-3-O-[(3R)-3-hydroxytetradecanoyl]-N-acetyl-alpha-D-glucosamine + holo-[acyl-carrier protein] <=> (3R)-3-Hydroxytetradecanoyl-[acyl-carrier protein] + UDP-N-acetyl-alpha-D-glucosamine(2-) in the intracellular. (R)-3-Hydroxytetradecanoly-[acyl-carrier-protein]:UDP-N-acetyl-glucosamine 3-O-(3-hydroxytetradecanoyl)transferase (EC 2.3.1.129), encoded by BXY_26170 or BXY_33060.
- H2O + UDP-3-O-[(3R)-3-hydroxytetradecanoyl]-N-acetyl-alpha-D-glucosamine <=> UDP-3-O-[(3R)-3-hydroxytetradecanoyl]-D-glucosamine(1-) + acetate in the intracellular. UDP-3-O-[(3R)-3-hydroxymyristoyl]-N-acetylglucosamine amidohydrolase (EC 3.5.1.108), encoded by BXY_33070.
- sedoheptulose 7-phosphate(2-) <=> D-glycero-alpha-D-manno-heptose 7-phosphate in the intracellular. D-glycero-alpha-D-manno-heptose 7-phosphate aldose-ketose-isomerase (EC 5.3.1.28), encoded by BXY_26110.

Genes: BXY_03260, BXY_46780, BXY_17760, BXY_31280, BXY_26110, BXY_11320, BXY_18720, BXY_29830, BXY_34340, BXY_33080, BXY_33070, BXY_26170, BXY_33060